Organism: Saccharomyces cerevisiae
Category: Metabolic

Description
The biosynthesis of cardiolipin (CL) begins in the endoplasmic reticulum. Glycerone phosphate interacts with an NADPH resulting in the release of NADP and glycerol 3-phosphate. Glycerol 3-phosphate reacts with glycerol-3-phosphate O-acyltransferase resulting in the release of 1-acyl-sn-glycerol 3-phosphate (lysophosphatidic acid or LysoPA). The resulting compound reacts with an acyl-CoA via lysophosphatidate acyltransferase, resulting in the release of a phosphatidic acid (PA or 1,2-diacyl-sn-glycerol 3-phosphate). Phosphatidic acid is transported to the mitochondrial outer membrane. Once in, it gets transported into the mitochondrial inner membrane. The phosphatidic acid reacts with cytidine triphosphate through a phosphatidate cytidyltransferase resulting in the release of a CDP-diacylglycerol (CDP-DG). The resulting compound reacts with a glycerol 3-phosphate through a CDP-diacylglycerol-glycerol-3-phosphate 3-phosphatidyltransferase resulting in the release of cytidine monophosphate and phosphatidylglycerophosphate (PGP). PGP reacts with phosphatidylglycerophosphatase GEP4 resulting in the release of phosphatidylglycerol (PG). PG reacts with a CDP-DG through a cardiolipin synthase resulting in the release of CL and cytidine monophosphate. Cardiolipin remodelling begins with the removal of an acyl chain to form 1-monolysocardiolipin (1-MLCL) via the lipase Cld1p. This is followed by the enzyme Taz1p transferring an acyl chain from a phospholipid (e.g. phosphatidylcholine) to reform cardiolipin.

Proteins
Glycerol-3-phosphate O-acyltransferase 2 (GPT2, P36148); Glycerol-3-phosphate O-acyltransferase 1 (SCT1, P32784); acyl-CoA:lyso-phospholipid acyltransferase (ALE1, Q08548); Probable 1-acyl-sn-glycerol-3-phosphate acyltransferase (SLC1, P33333); Lipase 4 (TGL4, P36165); Lysophosphatidic acid:oleoyl-CoA acyltransferase 1 (LOA1, Q06508); Lipase 5 (TGL5, Q12043); CDP-diacylglycerol--glycerol-3-phosphate 3-phosphatidyltransferase (PGS1, P25578); Phosphatidate cytidylyltransferase, mitochondrial (TAM41, P53230); Phosphatidylglycerophosphatase GEP4, mitochondrial (GEP4, P38812); Protein UPS1, mitochondrial (UPS1, Q05776); Mitochondrial distribution and morphology protein 34 (MDM34, P53083); Phosphatidate cytidylyltransferase (CDS1, P38221); Mitochondrial distribution and morphology protein 35 (MDM35, O60200); Maintenance of mitochondrial morphology protein 1 (MMM1, P41800); Mitochondrial distribution and morphology protein 10 (MDM10, P18409); Mitochondrial distribution and morphology protein 12 (MDM12, Q92328); Cardiolipin synthase (CMP-forming) (CRD1, Q07560); lipase Cldp1 (CENPK1137D_3078, N1P9W4); transacylase Taz1p (CENPK1137D_1833, N1NWI7)

Metabolites
(2E)-Hexadecenoyl-CoA; 1-MLCL(0:0/16:0/16:0/16:0); 1-palmitoylglycerol 3-phosphate; 2-MLCL(16:0/16:0/16:0/0:0); CDP-DG(14:1(11Z)/15:0); CDP-DG(16:1(9Z)/27:0); CL(14:1(11Z)/15:0/16:1(9Z)/27:0); Coenzyme A; Cytidine monophosphate; Cytidine triphosphate; Glycerol 3-phosphate; Glycerone phosphate; Hydrogen Ion; NADP; NADPH; PA(14:1(11Z)/15:0); PG(16:0/16:0); PGP(16:0/16:0); Palmityl-CoA; Phosphate; Pyrophosphate; Water

Reactions
1. Hydrogen Ion + Glycerone phosphate + NADPH => NADP + Glycerol 3-phosphate
2. (2E)-Hexadecenoyl-CoA + Glycerol 3-phosphate => Coenzyme A + 1-palmitoylglycerol 3-phosphate; catalyst: Glycerol-3-phosphate O-acyltransferase (GPT2, SCT1)
3. Palmityl-CoA + 1-palmitoylglycerol 3-phosphate => Coenzyme A + PA(14:1(11Z)/15:0); catalyst: oleoyl-CoA: lysophosphatidate acyltransferase (LOA1, ALE1, TGL4, SLC1, TGL5)
4. Transport: PA(14:1(11Z)/15:0) [Mitochondrial Outer Membrane] => PA(14:1(11Z)/15:0) [Inner Membrane]; transporter: Ups1/Mdm35p heterodimer (UPS1, MDM35)
5. Transport: PA(14:1(11Z)/15:0) [Endoplasmic Reticulum] => PA(14:1(11Z)/15:0) [Mitochondrial Outer Membrane]; transporter: ERMES COMPLEX (MMM1, MDM12, MDM10, MDM34)
6. Cytidine triphosphate + Hydrogen Ion + PA(14:1(11Z)/15:0) => CDP-DG(14:1(11Z)/15:0) + Pyrophosphate; catalyst: Phosphatidate cytidylyltransferase (CDS1, TAM41); EC 2.7.7.41
7. CDP-DG(14:1(11Z)/15:0) + Glycerol 3-phosphate => Cytidine monophosphate + PGP(16:0/16:0) + Hydrogen Ion; catalyst: CDP-diacylglycerol--glycerol-3-phosphate 3-phosphatidyltransferase (PGS1); EC 2.7.8.5
8. Water + PGP(16:0/16:0) => PG(16:0/16:0) + Phosphate; catalyst: Phosphatidylglycerophosphatase GEP4, mitochondrial (GEP4); EC 3.1.3.27
9. PG(16:0/16:0) + CDP-DG(16:1(9Z)/27:0) => Cytidine monophosphate + Hydrogen Ion + CL(14:1(11Z)/15:0/16:1(9Z)/27:0); catalyst: Cardiolipin synthase (CMP-forming) (CRD1); EC 2.7.8.41
10. CL(14:1(11Z)/15:0/16:1(9Z)/27:0) => CL(14:1(11Z)/15:0/16:1(9Z)/27:0) (the change is not specified)
11. CL(14:1(11Z)/15:0/16:1(9Z)/27:0) => 1-MLCL(0:0/16:0/16:0/16:0); catalyst: lipase Cldp1 (CENPK1137D_3078)
12. 1-MLCL(0:0/16:0/16:0/16:0) => 2-MLCL(16:0/16:0/16:0/0:0)
13. 2-MLCL(16:0/16:0/16:0/0:0) => 2-MLCL(16:0/16:0/16:0/0:0) (the change is not specified)
14. 2-MLCL(16:0/16:0/16:0/0:0) => CL(14:1(11Z)/15:0/16:1(9Z)/27:0); catalyst: transacylase Taz1p (CENPK1137D_1833)

Pathway: Cardiolipin Biosynthesis CL(14:1(11Z)/15:0/16:1(9Z)/27:0) (SMP0008911, PW009769)